NAD de novo biosynthesis I (from aspartate) in Bacteroides xylanisolvens
Subsystem of Generated by homology with MetaCyc database (JunGeng/Microbiota-D3), a genome-scale metabolic model of Bacteroides xylanisolvens. It holds 3 reactions and 3 genes.

1. L-aspartate oxidase, EC 1.4.3.16
   L-aspartate + oxygen → hydrogen peroxide + 2-iminosuccinate + H+  (system)
   Genes: WP_004298834.1

2. quinolinate synthase, EC 2.5.1.72
   glycerone phosphate + 2-iminosuccinate → phosphate + quinolinate + 2 H2O  (system)
   Genes: WP_004298721.1

3. quinolinate phosphoribosyl transferase (decarboxylating);quinolinate phosphoribosyltransferase (decarboxylating);nicotinate-nucleotide pyrophosphorylase, EC 2.4.2.19
   2 H+ + 5-phospho-alpha-D-ribose 1-diphosphate + quinolinate → CO2 + beta-nicotinate D-ribonucleotide + diphosphate  (system)
   Genes: WP_004314515.1